Vitamin B6 metabolism in Clostridium bolteae ATCC BAA-613
Subsystem of AGORA 1.03 Clostridium bolteae ATCC BAA-613, a genome-scale metabolic model of Clostridium bolteae ATCC BAA-613. It holds 10 reactions and 8 genes.

reaction | equation | compartment | EC | gene rule | PMID
Erythrose 4-phosphate dehydrogenase | D-Erythrose 4-phosphate + H2O + NAD+ <=> 4-Phospho-D-erythronate + 2 H+ + NADH | cytosol | 1.2.1.72 | 411902.9.peg.4378 | -
O-Phospho-4-hydroxy-L-threonine:2-oxoglutarate aminotransferase | L-glutamate(1-) + 2-Oxo-3-hydroxy-4-phosphobutanoate <=> 2-Oxoglutarate + O-Phospho-4-hydroxy-L-threonine | cytosol | 2.6.1.52 | 411902.9.peg.2057 | -
4-Hydroxy-L-threonine synthase | H2O + O-Phospho-4-hydroxy-L-threonine => 4-Hydroxy-L-threonine + phosphate | cytosol | 4.2.3, 4.2.3.1 | 411902.9.peg.1364 or 411902.9.peg.2453 | -
NAD-dependent threonine 4-phosphate dehydrogenase | NAD+ + O-Phospho-4-hydroxy-L-threonine <=> 2-Amino-3-oxo-4-phosphonooxybutyrate + H+ + NADH | cytosol | - | 411902.9.peg.4285 or 411902.9.peg.5375 or 411902.9.peg.5801 | -
4-hydroxythreonine-4-phosphate dehydrogenase | 2-Amino-3-oxo-4-phosphonooxybutyrate + H+ => 3-Amino-2-oxopropyl phosphate + CO2 | cytosol | - | - | -
Pyridoxamine Kinase | ATP + Pyridoxamine => ADP + H+ + Pyridoxamine 5-phosphate | cytosol | 2.7.1.35 | 411902.9.peg.3926 | -
Pyridoxal Kinase | ATP + Pyridoxal => ADP + H+ + Pyridoxal 5-phosphate | cytosol | 2.7.1.35 | 411902.9.peg.3926 | -
Pyridoxine Kinase | ATP + Pyridoxine => ADP + H+ + Pyridoxine 5-phosphate | cytosol | 2.7.1.35 | 411902.9.peg.3926 | -
Pyridoxine 5-Phosphate Oxidase | O2 + Pyridoxine 5-phosphate => Hydrogen peroxide + Pyridoxal 5-phosphate | cytosol | - | - | -
pyridoxine 5-phosphate oxidase (anaerboic | NAD+ + Pyridoxine 5-phosphate => H+ + NADH + Pyridoxal 5-phosphate | cytosol | - | - | -